Purine and Pyrimidine Biosynthesis in an organism or community that the file does not name
Subsystem of lane121s003971_bin.1.s (franciscozorrilla/soil_auxo), a genome-scale metabolic model of an organism or community that the file does not name. It holds 20 reactions and 20 genes.
The model file names no subsystems; reactions are grouped by the subsystem or pathway that their identifiers have in BiGG, VMH, KEGG or MetaCyc, so a group may be only a fragment of its pathway.

1. Aspartate carbamoyltransferase, EC 2.1.3.2
   L-Aspartate + Carbamoyl phosphate -> N-Carbamoyl-L-aspartate + H+ + Phosphate  (cytosol)
   Genes: NODE_2_length_1518972_cov_103_605725_665

2. Dihydroorotase, EC 3.5.2.3
   (S)-Dihydroorotate + H2O <-> N-Carbamoyl-L-aspartate + H+  (cytosol)
   Genes: NODE_2_length_1518972_cov_103_605725_664

3. CTP synthase (glutamine), EC 6.3.4.2
   ATP + L-Glutamine + H2O + UTP -> ADP + CTP + L-Glutamate + 2 H+ + Phosphate  (cytosol)
   Genes: NODE_3_length_562629_cov_110_301473_392

4. Dihydoorotic acid dehydrogenase  irreversible, EC 1.3.99.11
   (S)-Dihydroorotate + O2 -> Hydrogen peroxide + Orotate  (cytosol)
   Genes: NODE_2_length_1518972_cov_103_605725_660 and NODE_2_length_1518972_cov_103_605725_661

5. Orotate phosphoribosyltransferase, EC 2.4.2.10
   Orotidine 5'-phosphate + Diphosphate <-> Orotate + 5-Phospho-alpha-D-ribose 1-diphosphate  (cytosol)
   Genes: NODE_2_length_1518972_cov_103_605725_658

6. Glutamine phosphoribosyldiphosphate amidotransferase, EC 2.4.2.14
   L-Glutamine + H2O + 5-Phospho-alpha-D-ribose 1-diphosphate -> L-Glutamate + Diphosphate + 5-Phospho-beta-D-ribosylamine  (cytosol)
   Genes: NODE_7_length_129651_cov_100_316313_109

7. Phosphoribosylglycinamide synthase, EC 6.3.4.13
   ATP + Glycine + 5-Phospho-beta-D-ribosylamine <-> ADP + N1-(5-Phospho-D-ribosyl)glycinamide + H+ + Phosphate  (cytosol)
   Genes: NODE_7_length_129651_cov_100_316313_105

8. Phosphoribosylglycinamide formyltransferase, EC 2.1.2.2
   10-Formyltetrahydrofolate + N1-(5-Phospho-D-ribosyl)glycinamide <-> N2-Formyl-N1-(5-phospho-D-ribosyl)glycinamide + H+ + 5,6,7,8-Tetrahydrofolate  (cytosol)
   Genes: NODE_7_length_129651_cov_100_316313_107

9. Phosphoribosylaminoimidazolecarboxamide formyltransferase, EC 2.1.2.3
   10-Formyltetrahydrofolate + 5-Amino-1-(5-Phospho-D-ribosyl)imidazole-4-carboxamide <-> 5-Formamido-1-(5-phospho-D-ribosyl)imidazole-4-carboxamide + 5,6,7,8-Tetrahydrofolate  (cytosol)
   Genes: NODE_7_length_129651_cov_100_316313_106

10. IMP cyclohydrolase, EC 2.1.2.3, 3.5.4.10
   H2O + IMP <-> 5-Formamido-1-(5-phospho-D-ribosyl)imidazole-4-carboxamide  (cytosol)
   Genes: NODE_7_length_129651_cov_100_316313_106

11. Orotidine-5'-phosphate decarboxylase, EC 4.1.1.23
   H+ + Orotidine 5'-phosphate -> CO2 + UMP  (cytosol)
   Genes: NODE_2_length_1518972_cov_103_605725_659

12. Phosphoribosylaminoimidazolesuccinocarboxamide synthase, EC 6.3.2.6
   5-amino-1-(5-phospho-D-ribosyl)imidazole-4-carboxylate + L-Aspartate + ATP -> (S)-2-[5-Amino-1-(5-phospho-D-ribosyl)imidazole-4-carboxamido]succinate + ADP + H+ + Phosphate  (cytosol)
   Genes: NODE_7_length_129651_cov_100_316313_113

13. Adenylosuccinate lyase, EC 4.3.2.2
   (S)-2-[5-Amino-1-(5-phospho-D-ribosyl)imidazole-4-carboxamido]succinate <-> 5-Amino-1-(5-Phospho-D-ribosyl)imidazole-4-carboxamide + Fumarate  (cytosol)
   Genes: NODE_7_length_129651_cov_100_316313_114

14. Adenylsuccinate lyase, EC 4.3.2.2
   N6-(1,2-Dicarboxyethyl)-AMP <-> AMP + Fumarate  (cytosol)
   Genes: NODE_7_length_129651_cov_100_316313_114

15. YUMP synthetase
   Alpha-D-Ribose 5-phosphate + Uracil <-> H2O + Pseudouridine 5 phosphate  (cytosol)

16. Adenylosuccinate synthase, EC 6.3.4.4
   L-Aspartate + GTP + IMP -> N6-(1,2-Dicarboxyethyl)-AMP + GDP + 2 H+ + Phosphate  (cytosol)
   Genes: NODE_3_length_562629_cov_110_301473_516

17. Guanylate kinase  GMPdATP, EC 2.7.4.8
   DATP + GMP <-> DADP + GDP  (cytosol)
   Genes: NODE_2_length_1518972_cov_103_605725_646

18. GMP reductase, EC 1.7.1.7
   GMP + 2 H+ + NADPH -> IMP + NADP+ + Ammonium  (cytosol)
   Genes: NODE_3_length_562629_cov_110_301473_505

19. IMP dehydrogenase, EC 1.1.1.205
   H2O + IMP + NAD+ -> H+ + NADH + Xanthosine 5'-phosphate  (cytosol)
   Genes: NODE_22_length_14873_cov_112_227562_2 or NODE_5_length_181658_cov_106_034018_1 or NODE_98_length_902_cov_24_380606_2

20. GMP synthase, EC 6.3.5.2
   ATP + L-Glutamine + H2O + Xanthosine 5'-phosphate -> AMP + L-Glutamate + GMP + 2 H+ + Diphosphate  (cytosol)
   Genes: NODE_20_length_15631_cov_98_729330_11

Genes: NODE_7_length_129651_cov_100_316313_114, NODE_3_length_562629_cov_110_301473_516, NODE_7_length_129651_cov_100_316313_106, NODE_2_length_1518972_cov_103_605725_665, NODE_3_length_562629_cov_110_301473_392, NODE_2_length_1518972_cov_103_605725_660, NODE_2_length_1518972_cov_103_605725_661, NODE_2_length_1518972_cov_103_605725_664, NODE_7_length_129651_cov_100_316313_107, NODE_2_length_1518972_cov_103_605725_646, NODE_7_length_129651_cov_100_316313_109, NODE_3_length_562629_cov_110_301473_505, NODE_20_length_15631_cov_98_729330_11, NODE_22_length_14873_cov_112_227562_2, NODE_5_length_181658_cov_106_034018_1, NODE_98_length_902_cov_24_380606_2, NODE_2_length_1518972_cov_103_605725_659, NODE_2_length_1518972_cov_103_605725_658, NODE_7_length_129651_cov_100_316313_105, NODE_7_length_129651_cov_100_316313_113